Tyrosine metabolism in Lactobacillus crispatus
Subsystem of Lactobacillus crispatus strain UMNLC25 (Tjmoutinho/Lactobacillus), a genome-scale metabolic model of Lactobacillus crispatus. It holds 4 reactions and 3 genes.
The model file names no subsystems; reactions are grouped by the subsystem or pathway that their identifiers have in BiGG, VMH, KEGG or MetaCyc, so a group may be only a fragment of its pathway.

1. L-tyrosine carboxy-lyase (tyramine-forming) (rxn00529_c), EC 4.1.1.25, 4.1.1.28
   H+ + L-Tyrosine -> CO2 + Tyramine  (cytosol)
   Genes: 47770__SBML_DOTXSBML_DOT__peg_._724

2. 3,4-Dihydroxy-L-phenylalanine carboxy-lyase (rxn01499_c), EC 4.1.1.25, 4.1.1.28
   H+ + L-Dopa <-> CO2 + Dopamine  (cytosol)
   Genes: 47770__SBML_DOTXSBML_DOT__peg_._724

3. 4-Hydroxyphenylpyruvate:oxygen oxidoreductase (decarboxylating) (rxn00033_c), EC 1.2.3.13
   O2 + 2 p-hydroxyphenylpyruvate <-> 2 CO2 + 2 4-Hydroxyphenylacetate  (cytosol)
   Genes: 47770__SBML_DOTXSBML_DOT__peg_._775

4. 3,4-Dihydroxyphenylethyleneglycol:NAD+ oxidoreductase (rxn03333_c), EC 1.1.1.1
   NAD + 3,4-Dihydroxyphenylethyleneglycol <-> NADH + H+ + 3,4-Dihydroxymandelaldehyde  (cytosol)
   Genes: 47770__SBML_DOTXSBML_DOT__peg_._1374

Genes: 47770__SBML_DOTXSBML_DOT__peg_._724, 47770__SBML_DOTXSBML_DOT__peg_._775, 47770__SBML_DOTXSBML_DOT__peg_._1374